Pathway: Biosynthesis of nucleotide sugars - Schaalia turicensis
KEGG pathway stuc01250
Organism: Schaalia turicensis (Prokaryotes > Bacteria > Actinomycetota > Schaalia)
Derived from the reference map by orthology, which does not show that the pathway is active here.
Class: Pathway map

## UDP-MurNAc biosynthesis, Fru-6P => UDP-MurNAc (module M00995, complete in this genome)
Step 1: D-Fructose 6-phosphate => D-Glucosamine 6-phosphate. L-Glutamine + D-Fructose 6-phosphate <=> L-Glutamate + D-Glucosamine 6-phosphate (R00768, EC 2.6.1.16). Catalysed by glutamine---fructose-6-phosphate transaminase (isomerizing): glmS (G5S47_06280).
Step 2: D-Glucosamine 6-phosphate => alpha-D-Glucosamine 1-phosphate. alpha-D-Glucosamine 1-phosphate <=> D-Glucosamine 6-phosphate (R02060, EC 5.4.2.10). Catalysed by phosphoglucosamine mutase: G5S47_06290.
Step 3: alpha-D-Glucosamine 1-phosphate => N-Acetyl-alpha-D-glucosamine 1-phosphate. Acetyl-CoA + alpha-D-Glucosamine 1-phosphate <=> CoA + N-Acetyl-alpha-D-glucosamine 1-phosphate (R05332, EC 2.3.1.157). Catalysed by bifunctional UDP-N-acetylglucosamine pyrophosphorylase / glucosamine-1-phosphate N-acetyltransferase: G5S47_01680.
Step 4: N-Acetyl-alpha-D-glucosamine 1-phosphate => UDP-N-acetyl-alpha-D-glucosamine. UTP + N-Acetyl-alpha-D-glucosamine 1-phosphate <=> Diphosphate + UDP-N-acetyl-alpha-D-glucosamine (R00416, EC 2.7.7.23). Catalysed by bifunctional UDP-N-acetylglucosamine pyrophosphorylase / glucosamine-1-phosphate N-acetyltransferase: G5S47_01680.
Step 5: UDP-N-acetyl-alpha-D-glucosamine => UDP-N-acetyl-3-(1-carboxyvinyl)-D-glucosamine. Phosphoenolpyruvate + UDP-N-acetyl-alpha-D-glucosamine <=> UDP-N-acetyl-3-(1-carboxyvinyl)-D-glucosamine + Orthophosphate (R00660, EC 2.5.1.7). Catalysed by UDP-N-acetylglucosamine 1-carboxyvinyltransferase: murA (G5S47_05610).
Step 6: UDP-N-acetyl-3-(1-carboxyvinyl)-D-glucosamine => UDP-N-acetylmuramate. UDP-N-acetylmuramate + NAD+ <=> UDP-N-acetyl-3-(1-carboxyvinyl)-D-glucosamine + NADH + H+ (R03191, EC 1.3.1.98). Catalysed by UDP-N-acetylmuramate dehydrogenase: G5S47_06870. Alternatively: UDP-N-acetylmuramate + NADP+ <=> UDP-N-acetyl-3-(1-carboxyvinyl)-D-glucosamine + NADPH + H+ (R03192, EC 1.3.1.98). Catalysed by UDP-N-acetylmuramate dehydrogenase: G5S47_06870.

## dTDP-L-Rha biosynthesis, Glc-1P => dTDP-L-Rha (module M00793, complete in this genome)
Step 1: D-Glucose 1-phosphate => dTDP-glucose. dTTP + D-Glucose 1-phosphate <=> Diphosphate + dTDP-glucose (R02328, EC 2.7.7.24). Catalysed by glucose-1-phosphate thymidylyltransferase: rfbA (G5S47_05725).
Step 2: dTDP-glucose => dTDP-4-oxo-6-deoxy-D-glucose. dTDP-glucose <=> dTDP-4-oxo-6-deoxy-D-glucose + H2O (R06513, EC 4.2.1.46). Catalysed by dTDP-glucose 4,6-dehydratase: rfbB (G5S47_05690).
Step 3: dTDP-4-oxo-6-deoxy-D-glucose <=> dTDP-4-dehydro-beta-L-rhamnose (R06514, EC 5.1.3.13). Catalysed by dTDP-4-dehydrorhamnose 3,5-epimerase/reductase: G5S47_05730.
Step 4: dTDP-4-dehydro-beta-L-rhamnose => dTDP-L-rhamnose. dTDP-L-rhamnose + NADP+ <=> dTDP-4-dehydro-beta-L-rhamnose + NADPH + H+ (R02777, EC 1.1.1.133). Catalysed by dTDP-4-dehydrorhamnose 3,5-epimerase/reductase: G5S47_05730.

## UDP-Galf biosynthesis, UDP-Glc => UDP-Galf (module M01004, complete in this genome)
Step 1: UDP-glucose <=> UDP-alpha-D-galactose (R00291, EC 5.1.3.2). Catalysed by UDP-glucose 4-epimerase: galE (G5S47_05865).
Step 2: UDP-alpha-D-galactose <=> UDP-alpha-D-galactofuranose (R00505, EC 5.4.99.9). Catalysed by UDP-galactopyranose mutase: glf (G5S47_04705).

## UDP-Glc biosynthesis, Glc => UDP-Glc (module M00549, partly present)
Step 1: alpha-D-Glucose => alpha-D-Glucose 6-phosphate. Polyphosphate + alpha-D-Glucose <=> Polyphosphate + alpha-D-Glucose 6-phosphate (R02189, EC 2.7.1.63). Catalysed by polyphosphate glucokinase: G5S47_03250, G5S47_06310.
Step 2: alpha-D-Glucose 6-phosphate => D-Glucose 1-phosphate. D-Glucose 1-phosphate <=> alpha-D-Glucose 6-phosphate (R00959, EC 5.4.2.2). Catalysed by phosphoglucomutase: G5S47_07525.
Step 3: D-Glucose 1-phosphate => UDP-glucose. Reaction R00289. No gene is listed for this step.

## Further reactions
* UDP-2-acetamido-3-amino-2,3-dideoxy-alpha-D-glucuronate => UDP-2,3-diacetamido-2,3-dideoxy-alpha-D-glucuronate. Acetyl-CoA + UDP-2-acetamido-3-amino-2,3-dideoxy-alpha-D-glucuronate <=> CoA + UDP-2,3-diacetamido-2,3-dideoxy-alpha-D-glucuronate (R10100, EC 2.3.1.201). Catalysed by UDP-2-acetamido-3-amino-2,3-dideoxy-glucuronate N-acetyltransferase: G5S47_05840.
* D-Mannose 6-phosphate <=> D-Mannose 1-phosphate (R01818, EC 5.4.2.8). Catalysed by phosphomannomutase: G5S47_06155.
* D-Glucose 1-phosphate => ADP-glucose. ATP + D-Glucose 1-phosphate <=> Diphosphate + ADP-glucose (R00948, EC 2.7.7.27). Catalysed by glucose-1-phosphate adenylyltransferase: glgC (G5S47_04225).
* alpha-D-Glucose 6-phosphate <=> D-Fructose 6-phosphate (R13199, EC 5.3.1.9). Catalysed by glucose-6-phosphate isomerase: pgi (G5S47_06095).
* UDP-L-arabinose <=> UDP-L-arabinofuranose (R09009, EC 5.4.99.9). Catalysed by UDP-galactopyranose mutase: glf.
* D-Fructose => D-Fructose 6-phosphate. ATP + D-Fructose <=> ADP + D-Fructose 6-phosphate (R00760, EC 2.7.1.4). Catalysed by fructokinase: G5S47_05960.

## Modules complete in this genome
* dTDP-L-Rha biosynthesis, Glc-1P => dTDP-L-Rha (M00793)
* UDP-GlcNAc biosynthesis, prokaryotes, Fru-6P => UDP-GlcNAc (M00909)
* UDP-MurNAc biosynthesis, Fru-6P => UDP-MurNAc (M00995)
* UDP-Galf biosynthesis, UDP-Glc => UDP-Galf (M01004)
